Path2Models BMID000000140512: One carbon pool by folate
Organism: Natrialba magadii (strain ATCC 43099 / DSM 3394 / NCIMB 2190 / MS3)
23 reactions and 18 genes.
The model assigns no subsystems; reactions are grouped by the KEGG pathway of their KEGG reaction, so a group may be only a fragment of its pathway. Arrows are two-way because the pipeline did not curate directions.

1. 5,10-Methylenetetrahydrofolate:dUMP C-methyltransferase, EC 2.1.1.45
   (6R)-5,10-methylenetetrahydrofolate + dUMP ⇌ dTMP + dihydrofolate(2-)  (intracellular)
   Genes: thyA or MetaCyc_GJAP_3034_MONOMER

2. 5,6,7,8-tetrahydrofolate:NAD+ oxidoreductase, EC 1.5.1.3
   H(+) + NADH(2-) + dihydrofolate(2-) ⇌ (6S)-5,6,7,8-tetrahydrofolate + NAD(+)  (intracellular)
   Genes: NMAG_RS14430

3. dihydrofolate:NAD+ oxidoreductase, EC 1.5.1.3
   H(+) + NADH(2-) + folate ⇌ dihydrofolate(2-) + NAD(+)  (intracellular)
   Genes: NMAG_RS14430

4. 5,6,7,8-tetrahydrofolate:NADP+ oxidoreductase, EC 1.5.1.3
   H(+) + dihydrofolate(2-) + NADPH ⇌ NADP(+) + (6S)-5,6,7,8-tetrahydrofolate  (intracellular)
   Genes: NMAG_RS14430 or MetaCyc_GJAP_3035_MONOMER

5. dihydrofolate:NADP+ oxidoreductase, EC 1.5.1.3
   H(+) + NADPH + folate ⇌ dihydrofolate(2-) + NADP(+)  (intracellular)
   Genes: NMAG_RS14430

6. 5,10-methylenetetrahydrofolate:NADP+ oxidoreductase, EC 1.5.1.5
   (6R)-5,10-methylenetetrahydrofolate + NADP(+) ⇌ (6R)-5,10-methenyltetrahydrofolate + NADPH  (intracellular)
   Genes: folD or MetaCyc_GJAP_2338_MONOMER

7. 5,10-Methenyltetrahydrofolate 5-hydrolase (decyclizing), EC 3.5.4.9, 6.3.4.3
   H2O + (6R)-5,10-methenyltetrahydrofolate ⇌ H(+) + 10-formyltetrahydrofolate(2-)  (intracellular)
   Genes: folD or MetaCyc_GJAP_2338_MONOMER

8. 10-Formyltetrahydrofolate:5'-phosphoribosyl-5-amino-4-imidazolecarboxamide formyltransferase, EC 2.1.2.3
   10-formyltetrahydrofolate(2-) + 5-amino-1-(5-phospho-D-ribosyl)imidazole-4-carboxamide(2-) ⇌ 5-formamido-1-(5-phospho-D-ribosyl)imidazole-4-carboxamide(2-) + (6S)-5,6,7,8-tetrahydrofolate  (intracellular)
   Genes: purH

9. 5,10-Methylenetetrahydrofolate:glycine hydroxymethyltransferase, EC 2.1.2.1
   (6R)-5,10-methylenetetrahydrofolate + H2O + glycine ⇌ L-serine + (6S)-5,6,7,8-tetrahydrofolate  (intracellular)
   Genes: glyA or gcvT or ygfZ or MetaCyc_GJAP_3356_MONOMER

10. S-aminomethyldihydrolipoylprotein:(6S)-tetrahydrofolate aminomethyltransferase (ammonia-forming), EC 2.1.2.10
   NH4(+) + dihydrolipoylprotein + (6R)-5,10-methylenetetrahydrofolate ⇌ (6S)-5,6,7,8-tetrahydrofolate + S(8)-aminomethyldihydrolipoylprotein  (intracellular)
   Genes: gcvT or ygfZ or glyA

11. 10-Formyltetrahydrofolate amidohydrolase, EC 3.5.1.10
   H2O + 10-formyltetrahydrofolate(2-) ⇌ H(+) + formate + (6S)-5,6,7,8-tetrahydrofolate  (intracellular)
   Genes: NMAG_RS12725 or MetaCyc_GJAP_2687_MONOMER

12. Formate:tetrahydrofolate ligase (ADP-forming), EC 3.5.4.9, 6.3.4.3
   ATP + formate + (6S)-5,6,7,8-tetrahydrofolate ⇌ 10-formyltetrahydrofolate(2-) + ADP + phosphate  (intracellular)
   Genes: purH or MetaCyc_GJAP_2338_MONOMER

13. 10-Formyltetrahydrofolate:5'-phosphoribosylglycinamide formyltransferase, EC 2.1.2.2
   H(+) + N(2)-formyl-N(1)-(5-phospho-D-ribosyl)glycinamide(2-) + (6S)-5,6,7,8-tetrahydrofolate ⇌ 10-formyltetrahydrofolate(2-) + N(1)-(5-phospho-D-ribosyl)glycinamide(1-)  (intracellular)
   Genes: purH or MetaCyc_GJAP_2778_MONOMER

14. 5,6,7,8-tetrahydrofolate:NAD+ oxidoreductase, EC 1.5.1.3
   2 H(+) + 2 NADH(2-) + folate ⇌ (6S)-5,6,7,8-tetrahydrofolate + 2 NAD(+)  (intracellular)
   Genes: NMAG_RS14430

15. 5,10-methylenetetrahydrofolate:NAD+ oxidoreductase, EC 1.5.1.15, 1.5.1.5
   (6R)-5,10-methylenetetrahydrofolate + NAD(+) ⇌ NADH(2-) + (6R)-5,10-methenyltetrahydrofolate  (intracellular)
   Genes: folD or MetaCyc_GJAP_2338_MONOMER

16. 5-Formyltetrahydrofolate cyclo-ligase (ADP-forming), EC 6.3.3.2
   H(+) + ATP + 5-Formyltetrahydrofolate ⇌ H(+) + (6R)-5,10-methenyltetrahydrofolate + ADP + phosphate  (intracellular)
   Genes: NMAG_RS13095

17. S-Aminomethyldihydrolipoylprotein:(6S)-tetrahydrofolate aminomethyltransferase (ammonia-forming), EC 2.1.2.10
   H2O + (6R)-5,10-methenyltetrahydrofolate ⇌ H(+) + 5-Formyltetrahydrofolate  (intracellular)
   Genes: gcvT or ygfZ

18. 5-methyltetrahydrofolate:NAD+ oxidoreductase, EC 1.5.1.20
   H(+) + NADH(2-) + (6R)-5,10-methylenetetrahydrofolate ⇌ 5-methyltetrahydrofolate(2-) + NAD(+)  (intracellular)

19. 5-Methyltetrahydrofolate:L-homocysteine S-methyltransferase, EC 2.1.1.13, 2.1.1.14
   L-methionine zwitterion + (6S)-5,6,7,8-tetrahydrofolate ⇌ homocysteine zwitterion + 5-methyltetrahydrofolate(2-)  (intracellular)
   Genes: NMAG_RS05210 or NMAG_RS05215 or MetaCyc_GJAP_1106_MONOMER

20. 5-methyltetrahydrofolate:ferredoxin oxidoreductase, EC 1.5.7.1
   2 H(+) + 2 reduced ferredoxin + (6R)-5,10-methylenetetrahydrofolate ⇌ 2 oxidized ferredoxin + 5-methyltetrahydrofolate(2-)  (intracellular)

21. Trimethylsulfonium:tetrahydrofolate N-methyltransferase, EC 2.1.1.19
   H(+) + 5-methyltetrahydrofolate(2-) + dimethyl sulfide ⇌ trimethylsulfonium + (6S)-5,6,7,8-tetrahydrofolate  (intracellular)

22. 5,6,7,8-tetrahydrofolate:NADP+ oxidoreductase, EC 1.5.1.3
   2 H(+) + 2 NADPH + folate ⇌ 2 NADP(+) + (6S)-5,6,7,8-tetrahydrofolate  (intracellular)
   Genes: NMAG_RS14430

23. 5,10-Methylenetetrahydrofolate:D-alanine 2-hydroxymethyltransferase, EC 2.1.2.7
   D-alanine zwitterion + (6R)-5,10-methylenetetrahydrofolate + H2O ⇌ 2-methylserine zwitterion + (6S)-5,6,7,8-tetrahydrofolate  (intracellular)
   Genes: gcvT or ygfZ or glyA

Genes: purH, thyA, MetaCyc_GJAP_3034_MONOMER, glyA, gcvT, ygfZ, MetaCyc_GJAP_3356_MONOMER, NMAG_RS12725, MetaCyc_GJAP_2687_MONOMER, NMAG_RS14430, MetaCyc_GJAP_3035_MONOMER, folD, MetaCyc_GJAP_2338_MONOMER, NMAG_RS13095, NMAG_RS05210, NMAG_RS05215, MetaCyc_GJAP_1106_MONOMER, MetaCyc_GJAP_2778_MONOMER